SGB_006 (petemeng/metagenomics-best-practices): 4-nitrotoluene degradation I
Organism: an organism or community that the file does not name
5 reactions and 8 genes.

1. Benzaldehyde:NAD+ oxidoreductase, EC 1.2.1.29
   H2O + NAD + Benzaldehyde ⇌ 2 H+ + NADH + Benzoate  (cytosol)
   Genes: SGB_006__k141_28413_9 or SGB_006__k141_51712_1

2. Gentisate aldehyde:NAD+ oxidoreductase, EC 1.2.1.29
   H2O + NAD + Gentisate aldehyde ⇌ 2 H+ + NADH + Gentisate  (cytosol)
   Genes: SGB_006__k141_51712_1

3. 4-Hydroxyphenylacetaldehyde:NAD+ oxidoreductase, EC 1.2.1.5
   H2O + NAD + 4-Hydroxyphenylacetaldehyde ⇌ 2 H+ + NADH + 4-Hydroxyphenylacetate  (cytosol)
   Genes: SGB_006__k141_51712_1

4. 3,4-Dihydroxyphenylacetaldehyde:NAD+ oxidoreductase, EC 1.2.1.3
   H2O + NAD + Protocatechuatealdehyde ⇌ 2 H+ + NADH + Homoprotocatechuate  (cytosol)
   Genes: SGB_006__k141_11288_1 or SGB_006__k141_14579_1 or SGB_006__k141_28413_9 or SGB_006__k141_37182_3 or SGB_006__k141_39141_5 or SGB_006__k141_42288_2 or SGB_006__k141_51712_3

5. p-cumic aldehyde:NAD+ oxidoreductase, EC 1.2.1.29
   H2O + NAD + Cuminaldehyde ⇌ 2 H+ + NADH + p-Cumate  (cytosol)
   Genes: SGB_006__k141_51712_1